# beta-Alanine metabolism - Salmonella enterica subsp. enterica serovar Javiana
KEGG pathway senj00410
Organism: Salmonella enterica subsp. enterica serovar Javiana (Prokaryotes > Bacteria > Enterobacteria > Salmonella)
Projected from a reference pathway through KEGG orthologs, so not all of it need apply to this organism.
Class: Metabolism > Metabolism of other amino acids

Reactions
- Propenoyl-CoA <=> 3-Hydroxypropionyl-CoA. 3-Hydroxypropionyl-CoA <=> Propenoyl-CoA + H2O (R03045, EC 4.2.1.17). Catalysed by 3-hydroxyacyl-CoA dehydrogenase / enoyl-CoA hydratase / 3-hydroxybutyryl-CoA epimerase: fadJ (CFSAN001992_21645); 3-hydroxyacyl-CoA dehydrogenase / enoyl-CoA hydratase / 3-hydroxybutyryl-CoA epimerase / enoyl-CoA isomerase: fadB (CFSAN001992_13770).
- beta-Alanine <=> 3-Oxopropanoate. beta-Alanine + 2-Oxoglutarate <=> 3-Oxopropanoate + L-Glutamate (R00908, EC 2.6.1.19). Catalysed by 4-aminobutyrate aminotransferase / (S)-3-amino-2-methylpropionate transaminase / 5-aminovalerate transaminase: CFSAN001992_19560.
- beta-Alanine => Pantothenate. ATP + (R)-Pantoate + beta-Alanine <=> AMP + Diphosphate + Pantothenate (R02473, EC 6.3.2.1). Catalysed by pantoate--beta-alanine ligase: panC (CFSAN001992_10090).
- L-Aspartate => beta-Alanine. L-Aspartate <=> beta-Alanine + CO2 (R00489, EC 4.1.1.11). Catalysed by aspartate 1-decarboxylase: CFSAN001992_10095.
- 4-Aminobutyraldehyde => 4-Aminobutanoate. 4-Aminobutyraldehyde + NAD+ + H2O <=> 4-Aminobutanoate + NADH + H+ (R02549, EC 1.2.1.19). Catalysed by aminobutyraldehyde dehydrogenase: CFSAN001992_03545.

Other genes on the map
- CFSAN001992_00430: dihydropyrimidine dehydrogenase subunit
- CFSAN001992_00425: dihydropyrimidine dehydrogenase subunit
